One subsystem of Path2Models BMID000000141760, a genome-scale metabolic model of Escherichia coli (strain ATCC 8739 / DSM 1576 / Crooks): 19 reactions and 20 genes.
The model assigns no subsystems; reactions are grouped by the KEGG pathway of their KEGG reaction, so a group may be only a fragment of its pathway. Arrows are two-way because the pipeline did not curate directions.

reaction | equation | compartment | EC | gene rule | PMID
Biotinyl-5'-AMP:apo-[carboxylase] ligase (AMP-forming) | H(+) + AMP + Holo-[carboxylase] <=> biotinyl-5'-AMP + Apo-[carboxylase] | intracellular | 6.3.4.10, 6.3.4.11, 6.3.4.15, 6.3.4.9 | EcolC_4047 | -
biotin:CoA ligase (AMP-forming) | H(+) + ATP + biotin <=> diphosphate(3-) + biotinyl-5'-AMP | intracellular | 6.2.1.11, 6.3.4.10, 6.3.4.11, 6.3.4.15, 6.3.4.9 | EcolC_4047 | -
6-Carboxyhyxanoate:CoA ligase (AMP-forming) | diphosphate(3-) + AMP + pimeloyl-CoA(5-) <=> CoA + pimelate(2-) + ATP | intracellular | 6.2.1.14 | MetaCyc_GI3G_2923_MONOMER | -
7,8-Diaminononanoate:carbon-dioxide cyclo-ligase | 3 H(+) + dethiobiotin(1-) + ADP + phosphate <=> 7,8-diaminononanoate cation + CO(2) + ATP | intracellular | 6.3.3.3 | EcolC_2037 or EcolC_2865 or MetaCyc_GI3G_2082_MONOMER or MetaCyc_GI3G_2921_MONOMER | -
6-Carboxyhexanoyl-CoA:L-alanine C-carboxyhexanoyltransferase (decarboxylating) | H(+) + L-alanine zwitterion + pimeloyl-CoA(5-) <=> 8-amino-7-oxononanoic acid zwitterion + CoA + CO(2) | intracellular | 2.3.1.47 | EcolC_0715 or EcolC_2867 or MetaCyc_GI3G_728_MONOMER or MetaCyc_GI3G_2923_MONOMER | -
S-Adenosyl-L-methionine:8-amino-7-oxononanoate aminotransferase | 8-amino-7-oxononanoic acid zwitterion + S-adenosyl-L-methionine <=> 7,8-diaminononanoate cation + S-adenosyl-4-methylthio-2-oxobutanoate | intracellular | 2.6.1.62 | EcolC_2869 or MetaCyc_GI3G_2925_MONOMER | -
RXN-11484.c | 8-amino-7-oxononanoic acid zwitterion + CO(2) + holo-[acyl-carrier protein] <=> Pimelyl-[acyl-carrier protein] + L-alanine zwitterion | intracellular | 2.3.1.47 | EcolC_0715 or EcolC_2867 | -
pimelyl-[acyl-carrier protein] methyl ester hydrolase | Pimelyl-[acyl-carrier protein] + methanol <=> Pimelyl-[acyl-carrier protein] methyl ester + H2O | intracellular | 3.1.1.85 | EcolC_0301 | -
pimelyl-[acyl-carrier protein]-methyl-ester:NADP+ oxidoreductase | H(+) + NADPH + Enoylpimeloyl-[acp] methyl ester <=> Pimelyl-[acyl-carrier protein] methyl ester + NADP(+) | intracellular | 1.3.1.10 | EcolC_2337 | -
3-hydroxyglutaryl-[acp]-methyl-ester:NADP+ oxidoreductase | H(+) + NADPH + 3-Ketoglutaryl-[acp] methyl ester <=> NADP(+) + 3-Hydroxyglutaryl-[acp] methyl ester | intracellular | 1.1.1.100 | EcolC_2508 | -
3-hydroxyglutaryl-[acp]-methyl-ester hydro-lyase | H2O + Enoylglutaryl-[acp] methyl ester <=> 3-Hydroxyglutaryl-[acp] methyl ester | intracellular | 4.2.1.59 | EcolC_3480 | -
glutaryl-[acp]-methyl-ester:NADP+ oxidoreductase | H(+) + NADPH + Enoylglutaryl-[acp] methyl ester <=> NADP(+) + Glutaryl-[acp] methyl ester | intracellular | 1.3.1.10 | EcolC_2337 | -
glutaryl-[acp]-methyl-ester:malonyl-[acyl-carrier protein] C-acyltransferase (decarboxylating) | CO(2) + holo-[acyl-carrier protein] + 3-Ketopimeloyl-[acp] methyl ester <=> carboxyacetyl-[acyl-carrier protein] + Glutaryl-[acp] methyl ester | intracellular | 2.3.1.179, 2.3.1.41 | EcolC_1329 or EcolC_2506 | -
S-adenosyl-L-methionine:malonyl-CoA O-methyltransferase | H(+) + S-adenosyl-L-homocysteine + Malonyl-[acp] methyl ester <=> S-adenosyl-L-methionine + carboxyacetyl-[acyl-carrier protein] | intracellular | 2.1.1.197 | EcolC_2866 | -
dethiobiotin:sulfur sulfurtransferase | 2 H(+) + dethiobiotin(1-) + 2 S-adenosyl-L-methionine + 2 e(-) + a sulfur acceptor <=> biotin + 2 5'-deoxyadenosine + 2 L-methionine zwitterion | intracellular | 2.8.1.6 | EcolC_2868 | -
Biotin sulfoxide reductase | H2O + biotin + NADP(+) <=> H(+) + biotinate sulfoxide + NADPH | intracellular | 1.-.-.- | EcolC_0165 | -
malonyl-[acyl-carrier protein]-methyl-ester:malonyl-[acyl-carrier protein] C-acyltransferase | CO(2) + holo-[acyl-carrier protein] + 3-Ketoglutaryl-[acp] methyl ester <=> carboxyacetyl-[acyl-carrier protein] + Malonyl-[acp] methyl ester | intracellular | 2.3.1.179, 2.3.1.41 | EcolC_1329 or EcolC_2506 | -
3-hydroxypimeloyl-[acp]-methyl-ester:NADP+ oxidoreductase | H(+) + NADPH + 3-Ketopimeloyl-[acp] methyl ester <=> NADP(+) + 3-Hydroxypimeloyl-[acp] methyl ester | intracellular | 1.1.1.100 | EcolC_2508 | -
3-hydroxypimeloyl-[acp]-methyl-ester hydro-lyase | H2O + Enoylpimeloyl-[acp] methyl ester <=> 3-Hydroxypimeloyl-[acp] methyl ester | intracellular | 4.2.1.59 | EcolC_3480 | -

Subsystem: Biotin metabolism